Sinorhizobium_meliloti_1021_SEED_model (Unsaif/metabolic_modelling_advancements): Tyrosine metabolism
Organism: Sinorhizobium meliloti 1021
5 reactions and 4 genes.
The model file names no subsystems; reactions are grouped by the subsystem or pathway that their identifiers have in BiGG, VMH, KEGG or MetaCyc, so a group may be only a fragment of its pathway.

reaction | equation | compartment | EC | gene rule | PMID
rxn01203 | 2,4-Dihydroxyhept-2-enedioate => Pyruvate + 4-Oxobutanoate | cytosol_0 | 4.1.2.- | smc02778 | -
L-Tyrosine carboxy-lyase | H+ + L-Tyrosine => Tyramine + CO2 | cytosol_0 | 4.1.1.28 | smb21414 | -
Homogentisate:oxygen 1,2-oxidoreductase (decyclizing) | O2 + Homogentisate => H+ + 4-Maleylacetoacetate | cytosol_0 | 1.13.11.5 | smc03208 | -
4-Maleylacetoacetate cis-trans-isomerase | 4-Maleylacetoacetate <=> Fumarylacetoacetate | cytosol_0 | 5.2.1.2 | smc03206 | -
4-Fumarylacetoacetate fumarylhydrolase | H2O + Fumarylacetoacetate <=> Fumarate + Acetoacetate + H+ | cytosol_0 | 5.2.1.2 | smc03206 | -

Genes: smc02778, smb21414, smc03208, smc03206